1496.3130.PATRIC.KEGGprot.bhi (csbl/cdifficile_diet_interactions): Thiamine metabolism
Organism: an organism or community that the file does not name
9 reactions and 16 genes.
The model file names no subsystems; reactions are grouped by the subsystem or pathway that their identifiers have in BiGG, VMH, KEGG or MetaCyc, so a group may be only a fragment of its pathway.
Identifiers like beo:BEH_07000 are KEGG genes, often of other species, which seem to stand in for this genome's matching genes.

1. Hydroxyethylthiazole Kinase (rxn31983_c), EC 2.7.1.50
   4-Methyl-5--2-hydroxyethyl-thiazole + ATP <=> 4-Methyl-5--2-phosphoethyl-thiazole + ADP + H+  (cytosol)
   Genes: beo:BEH_07000 or bmet:BMMGA3_07545 or cdf:CD630_16000

2. Tmp-Ppase (rxn29006_c), EC 2.5.1.3
   4-Amino-2-methyl-5-diphosphomethylpyrimidine + H+ + 4-Methyl-5--2-phosphoethyl-thiazole <=> PPi + Thiamine phosphate  (cytosol)
   Genes: cdf:CD630_17060 or cdf:CD630_16010 or pbj:VN24_01925

3. Rxnqt-4191.D (rxn33098_c), EC 3.1.3.-, 3.1.3.100, 3.1.3.2
   Thiamine phosphate + H2O => Thiamin + Phosphate + H+  (cytosol)
   Genes: psuu:Psuf_007680 or pdc:CDIF630_03668 or llm:llmg_1854 or cdf:CD630_25760 or ddh:Desde_2778

4. Thiamine Pyrophosphokinase (rxn32226_c), EC 2.7.6.2
   ATP + Thiamin <=> AMP + TPP + H+  (cytosol)
   Genes: jpo:G7058_02120 or cdf:CD630_25740

5. Thiamin Diphosphate Phosphohydrolase (rxn31790_c), EC 3.6.1.15
   TPP + H2O <=> Phosphate + H+ + Thiamine phosphate  (cytosol)
   Genes: psuu:Psuf_007680 or pdc:CDIF630_03668 or cdf:CD630_25760 or ddh:Desde_2778

6. Hydroxymethylpyrimidine Kinase (Phosphorylating) (rxn28046_c), EC 2.7.1.49
   Toxopyrimidine + ATP <=> ADP + H+ + 4-Amino-5-phosphomethyl-2-methylpyrimidine  (cytosol)
   Genes: cdf:CD630_15990

7. Hydroxymethylpyrimidine Phosphokinase (rxn28109_c), EC 2.7.4.7
   4-Amino-5-phosphomethyl-2-methylpyrimidine + ATP <=> ADP + 4-Amino-2-methyl-5-diphosphomethylpyrimidine  (cytosol)
   Genes: cdf:CD630_15990

8. 2-(2-carboxy-4-methylthiazol-5-yl)ethyl phosphate isomerase (rxn16823_c), EC 5.3.99.10
   (2R,5Z)-4-methyl-5-[2-(phosphonatooxy)ethylidene]-2,5-dihydro-1,3-thiazole-2-carboxylate => 2-(2-Carboxy-4-methylthiazol-5-yl)ethyl phosphate  (cytosol)
   Genes: bthi:BTK_04255

9. 1-Deoxy-D-Xylulose-5-Phosphate Synthase (rxn27845_c), EC 2.2.1.7
   Pyruvate + H+ + Glyceraldehyde3-phosphate => CO2 + 1-deoxy-D-xylulose5-phosphate  (cytosol)
   Genes: cdf:CD630_12070

Genes: beo:BEH_07000, bmet:BMMGA3_07545, cdf:CD630_16000, psuu:Psuf_007680, pdc:CDIF630_03668, llm:llmg_1854, cdf:CD630_25760, ddh:Desde_2778, cdf:CD630_17060, cdf:CD630_16010, pbj:VN24_01925, cdf:CD630_15990, jpo:G7058_02120, cdf:CD630_25740, bthi:BTK_04255, cdf:CD630_12070